One subsystem of 251226_iABA974_updated_ETC (AzizBenA/iABA974_SoF1_GEM), a genome-scale metabolic model of an organism or community that the file does not name: 23 reactions and 28 genes.
The model file names no subsystems; reactions are grouped by the subsystem or pathway that their identifiers have in BiGG, VMH, KEGG or MetaCyc, so a group may be only a fragment of its pathway.

1. 3-hydroxyisobutyryl-CoA hydrolase, EC 3.1.2.4
   (S)-3-Hydroxyisobutyryl-CoA + H2O -> 3-Hydroxy-2-methylpropanoate + CoA + H+  (cytosol)
   Genes: AAFOLC_15520

2. 3-hydroxyisobutyrate dehydrogenase, EC 1.1.1.35
   3-Hydroxy-2-methylpropanoate + NAD+ -> H+ + (S)-Methylmalonate semialdehyde + NADH  (cytosol)
   Genes: AAFOLC_22470

3. L 3 aminoisobutyrate transaminase
   L-Alanine + (S)-Methylmalonate semialdehyde <-> L-3-Amino-isobutanoate + Pyruvate  (cytosol)
   Genes: AAFOLC_10325

4. 2-aceto-2-hydroxybutanoate synthase, EC 2.2.1.6
   2-Oxobutanoate + H+ + Pyruvate -> (S)-2-Aceto-2-hydroxybutanoate + CO2  (cytosol)
   Genes: AAFOLC_07030 or AAFOLC_08330 or AAFOLC_18280 or AAFOLC_19745 or (AAFOLC_08330 and AAFOLC_08335)

5. Ketol-acid reductoisomerase (2-Acetolactate), EC 1.1.1.86
   (S)-2-Aceto-2-hydroxybutanoate + H+ + NADPH <-> (R)-2,3-Dihydroxy-3-methylpentanoate + NADP+  (cytosol)
   Genes: AAFOLC_08340

6. Dihydroxy-acid dehydratase (2,3-dihydroxy-3-methylpentanoate), EC 4.2.1.9
   (R)-2,3-Dihydroxy-3-methylpentanoate -> (S)-3-Methyl-2-oxopentanoate + H2O  (cytosol)
   Genes: AAFOLC_00770 or AAFOLC_07010 or AAFOLC_21405

7. Isoleucine transaminase, EC 2.6.1.42
   2-Oxoglutarate + L-Isoleucine <-> (S)-3-Methyl-2-oxopentanoate + L-Glutamate  (cytosol)
   Genes: AAFOLC_22200

8. Leucine transaminase, EC 2.6.1.42, 2.6.1.6, 2.6.1.67
   2-Oxoglutarate + L-Leucine <-> 4-Methyl-2-oxopentanoate + L-Glutamate  (cytosol)
   Genes: AAFOLC_22200

9. Acetolactate synthase, EC 2.2.1.6
   H+ + 2 Pyruvate -> (S)-2-Acetolactate + CO2  (cytosol)
   Genes: AAFOLC_07030 or AAFOLC_07145 or AAFOLC_08330 or AAFOLC_08635 or AAFOLC_18280 or AAFOLC_19745 or (AAFOLC_08330 and AAFOLC_08335)

10. Ketol-acid reductoisomerase (2,3-dihydroxy-3-methylbutanoate), EC 1.1.1.383, 1.1.1.86
   (R)-2,3-Dihydroxy-3-methylbutanoate + NADP+ <-> (S)-2-Acetolactate + H+ + NADPH  (cytosol)
   Genes: AAFOLC_08340

11. Valine-pyruvate aminotransferase, EC 2.6.1.66
   3-Methyl-2-oxobutanoate + L-Alanine <-> Pyruvate + L-Valine  (cytosol)
   Genes: AAFOLC_02060 or AAFOLC_10975

12. Acyl CoA dehydrogenase  isobutyryl CoA, EC 1.3.99.2
   2 Isobutyryl-CoA + O2 -> 2 2-Methylprop-2-enoyl-CoA + 2 H2O  (cytosol)
   Genes: AAFOLC_10690

13. Dihydroxy-acid dehydratase (2,3-dihydroxy-3-methylbutanoate), EC 4.2.1.9
   (R)-2,3-Dihydroxy-3-methylbutanoate -> 3-Methyl-2-oxobutanoate + H2O  (cytosol)
   Genes: AAFOLC_00770 or AAFOLC_07010 or AAFOLC_21405

14. 2-isopropylmalate synthase, EC 2.3.3.13
   3-Methyl-2-oxobutanoate + Acetyl-CoA + H2O -> 3-Carboxy-3-hydroxy-4-methylpentanoate + CoA + H+  (cytosol)
   Genes: AAFOLC_18335 or AAFOLC_20065

15. 2-isopropylmalate hydratase, EC 4.2.1.33
   2-Isopropylmaleate + H2O <-> 3-Carboxy-3-hydroxy-4-methylpentanoate  (cytosol)
   Genes: AAFOLC_00640 or (AAFOLC_00640 and AAFOLC_00660)

16. 3-isopropylmalate dehydrogenase, EC 1.1.1.85
   3-Carboxy-2-hydroxy-4-methylpentanoate + NAD+ -> 3-Carboxy-4-methyl-2-oxopentanoate + H+ + NADH  (cytosol)
   Genes: AAFOLC_20225

17. 2-Oxo-4-methyl-3-carboxypentanoate decarboxylation, EC 1.1.1.85
   3-Carboxy-4-methyl-2-oxopentanoate + H+ -> 4-Methyl-2-oxopentanoate + CO2  (cytosol)
   Genes: none (spontaneous)

18. 3-isopropylmalate dehydratase, EC 4.2.1.33
   3-Carboxy-2-hydroxy-4-methylpentanoate <-> 2-Isopropylmaleate + H2O  (cytosol)
   Genes: AAFOLC_00640 or (AAFOLC_00640 and AAFOLC_00660)

19. Isovaleryl CoA synthetase
   3-Methylbutanoic acid + ATP + CoA -> AMP + Isovaleryl-CoA + Diphosphate  (cytosol)
   Genes: AAFOLC_07990

20. MB2CFO
   FAD + 2-methylbutanoyl-CoA -> Trans-2-Methylbut-2-enoyl-CoA + FADH2 + 4 H+  (cytosol)
   Genes: AAFOLC_10690 or AAFOLC_16765

21. Methylmalonate semialdehyde dehydrogenase, EC 1.2.1.27
   2-Methyl-3-oxopropanoate + CoA + NAD+ -> CO2 + NADH + Propanoyl-CoA  (cytosol)
   Genes: AAFOLC_02320

22. L-threonine deaminase, EC 4.3.1.19
   L-Threonine -> 2-Oxobutanoate + Ammonium  (cytosol)
   Genes: AAFOLC_15530 or AAFOLC_16085

23. Isoleucine biosynthesi step i
   2-Oxobutanoate + Hydroxy ethyl Thiamin diphosphate -> (S)-2-Aceto-2-hydroxybutanoate + Thiamine diphosphate  (cytosol)
   Genes: AAFOLC_08330 or AAFOLC_18280

Subsystem: Valine, leucine, and isoleucine metabolism